D-Glutamine and D-glutamate metabolism in Aliivibrio salmonicida
Subsystem of Aliivibrio_salmonicida_A_A25_bc69_testmultiplegenomes (TheMEMOLab/SalmonMicrobialGenomeAtlas_SMGA), a genome-scale metabolic model of Aliivibrio salmonicida. It holds 3 reactions and 3 genes.
The model file names no subsystems; reactions are grouped by the subsystem or pathway that their identifiers have in BiGG, VMH, KEGG or MetaCyc, so a group may be only a fragment of its pathway.

1. glutamate racemase (R_rxn00193), EC 5.1.1.3
   L-Glutamate ⇌ D-Glutamate  (cytosol)
   Genes: Aliivibrio_salmonicida_A_A25_bc69__testmultiplegenomes.RAST.CDS.2707

2. UDP N acetylmuramoyl L alanine D glutamate ligaseADP forming (R_rxn02008), EC 6.3.2.9
   ATP + D-Glutamate + UDP-N-acetylmuramoyl-L-alanine → H+ + ADP + Phosphate + UDP-N-acetylmuramoyl-L-alanyl-D-glutamate  (cytosol)
   Genes: Aliivibrio_salmonicida_A_A25_bc69__testmultiplegenomes.RAST.CDS.2487

3. UDP N acetylmuramate L alanine ligase ADP forming (R_rxn02286), EC 6.3.2.8
   ATP + L-Alanine + UDP-N-acetylmuramate → H+ + ADP + Phosphate + UDP-N-acetylmuramoyl-L-alanine  (cytosol)
   Genes: Aliivibrio_salmonicida_A_A25_bc69__testmultiplegenomes.RAST.CDS.2484

Genes: Aliivibrio_salmonicida_A_A25_bc69__testmultiplegenomes.RAST.CDS.2707, Aliivibrio_salmonicida_A_A25_bc69__testmultiplegenomes.RAST.CDS.2487, Aliivibrio_salmonicida_A_A25_bc69__testmultiplegenomes.RAST.CDS.2484